Organism: Escherichia sp. 4_1_40B
Category: Metabolite Pathway / Metabolic
Propagated by homology from SMP0001911

Description:
Menaquinol biosynthesis starts with chorismate being metabolized into isochorismate through a isochorismate synthase. Isochorismate then interacts with 2-oxoglutare and a hydrogen ion through a 2-succinyl-5-enolpyruvyl-6-hydroxy-3-cyclohexene-1-carboxylate synthase resulting in the release of a carbon dioxide and a 2-succinyl-5-enolpyruvyl-6-hydroxy-3-cyclohexene-1-carboxylate. The latter compound then interacts with (1R,6R)-2-succinyl-6-hydroxy-2,4-cyclohexadiene-1-carboxylate synthase resulting in the release of a pyruvate and a (1R,6R)-6-hydroxy-2-succinylcyclohexa-2,4-diene-1-carboxylate. This compound is the dehydrated through a o-succinylbenzoate synthase resulting in the release of a water molecule and a 2-succinylbenzoate. This compound then interacts with a coenzyme A and an ATP through a o-succinylbenzoate CoA ligase resulting in the release of a diphosphate, a AMP and a succinylbenzoyl-CoA. The latter compound interacts with a hydrogen ion through a 1,4-dihydroxy-2-naphthoyl-CoA synthase resulting in the release of a water molecule or a 1,4-dihydroxy-2-naphthoyl-CoA. This compound then interacts with water through a 1,4-dihydroxy-2-naphthoyl-CoA thioesterase resulting in the release of a coenzyme A, a hydrogen ion and a 1,4-dihydroxy-2-naphthoate. The 1,4-dihydroxy-2-naphthoate can interact with either farnesylfarnesylgeranyl-PP or octaprenyl diphosphate and a hydrogen ion through a 1,4-dihydroxy-2-naphthoate octaprenyltransferase resulting in a release of a carbon dioxide, a pyrophosphate and a demethylmenaquinol-8. This compound then interacts with SAM through a bifunctional 2-octaprenyl-6-methoxy-1,4-benzoquinone methylase and S-adenosylmethionine:2-DMK methyltransferase resulting in a hydrogen ion, a s-adenosyl-L-homocysteine and a menaquinol.

Pathway: Menaquinol Biosythesis (SMP0466135)